AGORA2 Staphylococcus aureus subsp aureus ATCC 51811: Transport, extracellular (part 2 of 2)
Organism: Staphylococcus aureus subsp aureus ATCC 51811
184 reactions and 152 genes.

- ATP [cytosol] + Glycylphenylalanine [extracellular space] + H2O [cytosol] -> ADP [cytosol] + Glycylphenylalanine [cytosol] + H+ [cytosol] + phosphate [cytosol]. Glycyl-L-phenylalanine transport via ABC system, encoded by (HMPREF0782_RS08635 or HMPREF0782_RS08615) or (HMPREF0782_RS08645 or HMPREF0782_RS08605) or (HMPREF0782_RS08620 or HMPREF0782_RS08640) or HMPREF0782_RS13740 or (HMPREF0782_RS08630 or HMPREF0782_RS11610 or HMPREF0782_RS08625).
- ATP [cytosol] + Glycylproline [extracellular space] + H2O [cytosol] -> ADP [cytosol] + Glycylproline [cytosol] + H+ [cytosol] + phosphate [cytosol]. Glycyl-L-proline transport via ABC system, encoded by (HMPREF0782_RS08635 or HMPREF0782_RS08615) or (HMPREF0782_RS08645 or HMPREF0782_RS08605) or (HMPREF0782_RS08620 or HMPREF0782_RS08640) or HMPREF0782_RS13740 or (HMPREF0782_RS08630 or HMPREF0782_RS11610 or HMPREF0782_RS08625).
- ATP [cytosol] + Glycyl-L-tyrosine [extracellular space] + H2O [cytosol] -> ADP [cytosol] + Glycyl-L-tyrosine [cytosol] + H+ [cytosol] + phosphate [cytosol]. Glycyl-L-tyrosine transport via ABC system, encoded by (HMPREF0782_RS08635 or HMPREF0782_RS08615) or (HMPREF0782_RS08605 or HMPREF0782_RS08645) or (HMPREF0782_RS08640 or HMPREF0782_RS08620) or HMPREF0782_RS13740 or (HMPREF0782_RS08625 or HMPREF0782_RS11610 or HMPREF0782_RS08630).
- Glycine [extracellular space] + H+ [extracellular space] <-> Glycine [cytosol] + H+ [cytosol]. Glycine Reversible Transport via Proton Symport, encoded by 762962.3.2068_7.peg or 762962.3.292_7.peg.
- H2O [extracellular space] <-> H2O [cytosol]. H2O Transport via Diffusion, no gene assigned.
- Hydrogen sulfide [extracellular space] <-> Hydrogen sulfide [cytosol]. h2s transport (diffusion), no gene assigned.
- ATP [cytosol] + H2O [cytosol] + Protoheme [extracellular space] -> ADP [cytosol] + H+ [cytosol] + Protoheme [cytosol] + phosphate [cytosol]. Heme transport via ABC system (EC 3.6.3.41), encoded by HMPREF0782_RS15160 and HMPREF0782_RS15155 and (HMPREF0782_RS15150 or HMPREF0782_RS08395 or HMPREF0782_RS12225).
- ATP [cytosol] + H2O [cytosol] + Hg2+ [cytosol] -> ADP [cytosol] + H+ [cytosol] + Hg2+ [extracellular space] + phosphate [cytosol]. Mercury (Hg+2) ABC transporter, encoded by HMPREF0782_RS13300.
- L-histidine [cytosol] <-> L-histidine [extracellular space]. Transport of L-Histidine by Y+ Transporter, encoded by 762962.3.2197_16.peg.
- 4-Amino-5-hydroxymethyl-2-methylpyrimidine [extracellular space] + ATP [cytosol] + H2O [cytosol] -> 4-Amino-5-hydroxymethyl-2-methylpyrimidine [cytosol] + ADP [cytosol] + H+ [cytosol] + phosphate [cytosol]. Hydroxymethylpyrimidine transport via ABC, encoded by 762962.3.992_29.peg or 762962.3.993_28.peg.
- H+ [extracellular space] + L-isoleucine [extracellular space] <-> H+ [cytosol] + L-isoleucine [cytosol]. L-isoleucine reversible transport via proton symport, encoded by HMPREF0782_RS06570 or HMPREF0782_RS11860 or HMPREF0782_RS11260.
- L-isoleucine [extracellular space] + Sodium [extracellular space] -> L-isoleucine [cytosol] + Sodium [cytosol]. Transport of L-Isoleucine  via Sodium Symport, encoded by 762962.3.1515_27.peg or 762962.3.1640_27.peg or 762962.3.641_27.peg.
- H+ [extracellular space] + Inosine [extracellular space] <-> H+ [cytosol] + Inosine [cytosol]. Inosine Transport in via Proton Symport, Reversible, encoded by HMPREF0782_RS10495.
- Lactose [extracellular space] + Phosphoenolpyruvate [cytosol] -> Lactose 6-phosphate [cytosol] + Pyruvate [cytosol]. Lactose transport via PEP:Pyr PTS (EC 2.8.3.1), encoded by HMPREF0782_RS15085 or HMPREF0782_RS15080 or HMPREF0782_RS15085.
- H+ [extracellular space] + L-leucine [extracellular space] <-> H+ [cytosol] + L-leucine [cytosol]. L-leucine reversible transport via proton symport, encoded by HMPREF0782_RS06570 or HMPREF0782_RS11860 or HMPREF0782_RS11260.
- L-leucine [extracellular space] + Sodium [extracellular space] -> L-leucine [cytosol] + Sodium [cytosol]. Transport of L-Leucine via Sodium Symport, encoded by 762962.3.1515_27.peg or 762962.3.1640_27.peg or 762962.3.641_27.peg.
- H+ [extracellular space] + L-lysine [cytosol] -> H+ [cytosol] + L-lysine [extracellular space]. L-lysine transport out via proton antiport (cytoplasm to extracellular), encoded by HMPREF0782_RS09085.
- H+ [extracellular space] + L-lactate [extracellular space] <-> H+ [cytosol] + L-lactate [cytosol]. L-Lactate Reversible Transport via Proton Symport, encoded by HMPREF0782_RS14240 or HMPREF0782_RS12250.
- L-malate [extracellular space] + Sodium [extracellular space] <-> L-malate [cytosol] + Sodium [cytosol]. na1[c]/malate symporter, encoded by HMPREF0782_RS12635.
- H+ [extracellular space] + L-malate [extracellular space] <-> H+ [cytosol] + L-malate [cytosol]. L-malate reversible transport via proton symport, encoded by HMPREF0782_RS12635.
- ATP [cytosol] + H2O [cytosol] + Maltohexaose [extracellular space] -> ADP [cytosol] + H+ [cytosol] + Maltohexaose [cytosol] + phosphate [cytosol]. maltohexaose transport via ABC system, encoded by HMPREF0782_RS11715 or HMPREF0782_RS11710 or HMPREF0782_RS11725 or HMPREF0782_RS11720.
- ATP [cytosol] + H2O [cytosol] + maltotriose [extracellular space] -> ADP [cytosol] + H+ [cytosol] + maltotriose [cytosol] + phosphate [cytosol]. Maltotriose transport via ABC system (EC 3.6.3), encoded by HMPREF0782_RS11710 and HMPREF0782_RS11715 and HMPREF0782_RS11720 and HMPREF0782_RS11725.
- ATP [cytosol] + H2O [cytosol] + Maltose [extracellular space] -> ADP [cytosol] + H+ [cytosol] + Maltose [cytosol] + phosphate [cytosol]. maltose transport via ABC system (EC 3.6.3.19), encoded by HMPREF0782_RS11725 or HMPREF0782_RS11725 or (HMPREF0782_RS11710 and HMPREF0782_RS11715 and HMPREF0782_RS11720).
- Maltose [extracellular space] + Phosphoenolpyruvate [cytosol] -> Maltose 6-phosphate [cytosol] + Pyruvate [cytosol]. maltose transport via PEP:Pyr PTS, encoded by HMPREF0782_RS11585 and HMPREF0782_RS08180 and unknown gene and HMPREF0782_RS11585.
- D-Mannose 6-phosphate [extracellular space] + 2 phosphate [cytosol] -> D-Mannose 6-phosphate [cytosol] + 2 phosphate [extracellular space]. Mannose-6-phosphate transport via phosphate antiport, encoded by HMPREF0782_RS11685.
- ATP [cytosol] + H2O [cytosol] + D-Mannose [extracellular space] -> ADP [cytosol] + H+ [cytosol] + D-Mannose [cytosol] + phosphate [cytosol]. mannose transport via ABC transporter, no gene assigned.
- D-Mannose [extracellular space] + Phosphoenolpyruvate [cytosol] -> D-Mannose 6-phosphate [cytosol] + Pyruvate [cytosol]. D-mannose transport via PEP:Pyr PTS, encoded by unknown gene and HMPREF0782_RS12875 and HMPREF0782_RS08180 and HMPREF0782_RS12875 and HMPREF0782_RS12875.
- ATP [cytosol] + H2O [cytosol] + L-methionyl-L-alanine [extracellular space] -> ADP [cytosol] + H+ [cytosol] + L-methionyl-L-alanine [cytosol] + phosphate [cytosol]. L-methionyl-L-alanine transport via ABC system, encoded by (HMPREF0782_RS08615 or HMPREF0782_RS08635) or (HMPREF0782_RS08605 or HMPREF0782_RS08645) or (HMPREF0782_RS08640 or HMPREF0782_RS08620) or HMPREF0782_RS13740 or (HMPREF0782_RS08630 or HMPREF0782_RS11610 or HMPREF0782_RS08625).
- ATP [cytosol] + H2O [cytosol] + D-Methionine [extracellular space] -> ADP [cytosol] + H+ [cytosol] + D-Methionine [cytosol] + phosphate [cytosol]. D-methionine transport via ABC system, encoded by (HMPREF0782_RS10600 or HMPREF0782_RS09020) and unknown gene and (HMPREF0782_RS10605 or HMPREF0782_RS09025).
- ATP [cytosol] + H2O [cytosol] + L-Methionine Sulfoxide [extracellular space] -> ADP [cytosol] + H+ [cytosol] + L-Methionine Sulfoxide [cytosol] + phosphate [cytosol]. L-methionine S-oxide transport via ABC system, encoded by (HMPREF0782_RS10600 or HMPREF0782_RS09020) and (HMPREF0782_RS09025 or HMPREF0782_RS10605) and unknown gene.
- ATP [cytosol] + H2O [cytosol] + L-methionine-R-sulfoxide [extracellular space] -> ADP [cytosol] + H+ [cytosol] + L-methionine-R-sulfoxide [cytosol] + phosphate [cytosol]. L-methionine R-oxide transport via ABC system, encoded by unknown gene and (HMPREF0782_RS10605 or HMPREF0782_RS09025) and (HMPREF0782_RS09020 or HMPREF0782_RS10600).
- ATP [cytosol] + H2O [cytosol] + L-methionine [extracellular space] -> ADP [cytosol] + H+ [cytosol] + L-methionine [cytosol] + phosphate [cytosol]. L-methionine transport via ABC system, encoded by 762962.3.1162_25.peg or 762962.3.1164_23.peg or 762962.3.1368_25.peg or 762962.3.1369_24.peg or 762962.3.1370_23.peg or 762962.3.1818_26.peg or 762962.3.1819_27.peg or 762962.3.1820_28.peg.
- H+ [extracellular space] + L-methionine [extracellular space] <-> H+ [cytosol] + L-methionine [cytosol]. L-methionine reversible transport via proton symport, encoded by 762962.3.2187.peg.
- Menaquinone 8 [cytosol] <-> Menaquinone 8 [extracellular space]. Menaquinone Secretion/ Uptake (Menaquinone 8), no gene assigned.
- D-Mannitol [extracellular space] + Phosphoenolpyruvate [cytosol] -> D-Mannitol 1-phosphate [cytosol] + Pyruvate [cytosol]. mannitol transport via PEP:Pyr PTS, encoded by HMPREF0782_RS15280 and HMPREF0782_RS15270 and HMPREF0782_RS15280 and unknown gene and HMPREF0782_RS08180.
- ATP [cytosol] + H2O [cytosol] + Mn2+ [extracellular space] -> ADP [cytosol] + H+ [cytosol] + Mn2+ [cytosol] + phosphate [cytosol]. manganese transport via ABC system (EC 3.6.3.35), encoded by unknown genes and HMPREF0782_RS09930 and HMPREF0782_RS09925.
- H+ [extracellular space] + Mn2+ [extracellular space] -> H+ [cytosol] + Mn2+ [cytosol]. manganese transport in via proton symport, encoded by HMPREF0782_RS08075.
- Menaquinone 7 [cytosol] -> Menaquinone 7 [extracellular space]. Menaquinone 7 secretion, no gene assigned.
- H+ [cytosol] + Nicotinate [cytosol] <-> H+ [extracellular space] + Nicotinate [extracellular space]. Nicotinic acid transport by proton symport reversible, no gene assigned.
- H+ [extracellular space] + Sodium [cytosol] -> H+ [cytosol] + Sodium [extracellular space]. sodium transport out via proton antiport, encoded by (HMPREF0782_RS13885 or HMPREF0782_RS08535 or HMPREF0782_RS09935) or ((HMPREF0782_RS09935 or HMPREF0782_RS08535 or HMPREF0782_RS13885) and HMPREF0782_RS14575).
- H+ [cytosol] + Nicotinamide [cytosol] <-> H+ [extracellular space] + Nicotinamide [extracellular space]. Nicotinamide transport by proton symport reversible, no gene assigned.
- Ammonium [extracellular space] <-> Ammonium [cytosol]. Transport of Ammonium ion (EC 3.2.1.18), no gene assigned.
- ATP [cytosol] + H2O [cytosol] + nickel [extracellular space] -> ADP [cytosol] + H+ [cytosol] + nickel [cytosol] + phosphate [cytosol]. nickel transport via ABC system (EC 3.6.3.24), encoded by HMPREF0782_RS12620.
- H+ [extracellular space] + Nitrate [extracellular space] -> H+ [cytosol] + Nitrate [cytosol]. nitrate transport in via proton symport, encoded by HMPREF0782_RS14135.
- Nitrite [cytosol] + Nitrate [extracellular space] -> Nitrite [extracellular space] + Nitrate [cytosol]. nitrate transport in via nitrite antiport, encoded by 762962.3.2121_9.peg.
- O2 [extracellular space] -> O2 [cytosol]. O2 transport in via diffusion, no gene assigned.
- ATP [cytosol] + H2O [cytosol] + Lead [cytosol] -> ADP [cytosol] + H+ [cytosol] + Lead [extracellular space] + phosphate [cytosol]. Lead (Pb+2) ABC transporter, encoded by HMPREF0782_RS13300.
- Pimelate [extracellular space] <-> Pimelate [cytosol]. pimelate transport via diffusion, reversible, no gene assigned.
- ATP [cytosol] + H2O [cytosol] + phosphate [extracellular space] -> ADP [cytosol] + H+ [cytosol] + 2 phosphate [cytosol]. phosphate transport via ABC system (EC 3.6.3.27), encoded by HMPREF0782_RS06655 and HMPREF0782_RS06660 and HMPREF0782_RS06670 and HMPREF0782_RS06665.
- H+ [extracellular space] + phosphate [extracellular space] -> H+ [cytosol] + phosphate [cytosol]. PIt6b irreversible, encoded by HMPREF0782_RS09775.
- 3 Sodium [extracellular space] + phosphate [extracellular space] -> 3 Sodium [cytosol] + phosphate [cytosol]. PIt7ir, encoded by HMPREF0782_RS12265.
- Sodium [extracellular space] + (R)-Pantothenate [extracellular space] -> Sodium [cytosol] + (R)-Pantothenate [cytosol]. Pantothenate sodium symporter, encoded by 762962.3.2492_1.peg.
- H+ [cytosol] + Diphosphate [cytosol] -> H+ [extracellular space] + Diphosphate [extracellular space]. Diphosphate export via proton symport, encoded by HMPREF0782_RS09775.
- L-proline [extracellular space] <-> L-proline [cytosol]. Transport of Proline via Pat4, encoded by HMPREF0782_RS10235.
- H+ [extracellular space] + L-proline [extracellular space] -> H+ [cytosol] + L-proline [cytosol]. L proline transport in via proton symport, encoded by HMPREF0782_RS10235.
- Sodium [extracellular space] + L-proline [extracellular space] -> Sodium [cytosol] + L-proline [cytosol]. Na+/Proline-L Symporter, encoded by HMPREF0782_RS15945.
- ATP [cytosol] + H2O [cytosol] + Putrescine [extracellular space] -> ADP [cytosol] + H+ [cytosol] + phosphate [cytosol] + Putrescine [cytosol]. Putrescine-ABC transport (EC 3.6.3.31), encoded by unknown gene and HMPREF0782_RS08100 and HMPREF0782_RS08090 and HMPREF0782_RS08105 and unknown genes and HMPREF0782_RS08095.
- H+ [extracellular space] + Riboflavin [extracellular space] <-> H+ [cytosol] + Riboflavin [cytosol]. riboflavin transport in via proton symport reversible, encoded by HMPREF0782_RS06200.
- Phosphoenolpyruvate [cytosol] + Salicin [extracellular space] -> Pyruvate [cytosol] + Salicin 6-phosphate [cytosol]. salicin transport via PEP:Pyr PTS, encoded by unknown gene and HMPREF0782_RS08180 and unknown genes.
- Phosphoenolpyruvate [cytosol] + D-glucitol [extracellular space] -> Pyruvate [cytosol] + D-Sorbitol 6-phosphate [cytosol]. D sorbitol transport via PEPPyr PTS, encoded by unknown gene and HMPREF0782_RS08180 and unknown genes.
- H+ [extracellular space] + L-serine [extracellular space] <-> H+ [cytosol] + L-serine [cytosol]. L-serine reversible transport via proton symport, encoded by HMPREF0782_RS04940 or HMPREF0782_RS13890.
- ATP [cytosol] + H2O [cytosol] + Siroheme [extracellular space] -> ADP [cytosol] + H+ [cytosol] + phosphate [cytosol] + Siroheme [cytosol]. Siroheme transport via ABC system, no gene assigned.
- H+ [extracellular space] + sulfate [extracellular space] <-> H+ [cytosol] + sulfate [cytosol]. sulfate transport in via proton symport, no gene assigned.
- ATP [cytosol] + H2O [cytosol] + Spermidine [extracellular space] -> ADP [cytosol] + H+ [cytosol] + phosphate [cytosol] + Spermidine [cytosol]. spermidine transport via ABC system (EC 3.6.3.31), encoded by unknown gene and HMPREF0782_RS08095 and unknown gene and HMPREF0782_RS08100 and unknown gene and HMPREF0782_RS08090 and HMPREF0782_RS08105.
- H+ [extracellular space] + Succinate [extracellular space] <-> H+ [cytosol] + Succinate [cytosol]. succinate transport via proton symport, no gene assigned.
- Phosphoenolpyruvate [cytosol] + Sucrose [extracellular space] -> Pyruvate [cytosol] + Sucrose 6-phosphate [cytosol]. sucrose transport via PEP:Pyr PTS (EC 2.7.1.69), encoded by HMPREF0782_RS14180 and HMPREF0782_RS08180 and unknown gene and HMPREF0782_RS14180.
- H+ [extracellular space] + Thymidine [extracellular space] <-> H+ [cytosol] + Thymidine [cytosol]. Thymidine Transport in via Proton Symport Reversible, encoded by HMPREF0782_RS10495.
- Sodium [extracellular space] + Thymidine [extracellular space] -> Sodium [cytosol] + Thymidine [cytosol]. Thymidine Transport in via Sodium Symport, encoded by HMPREF0782_RS11225.
- ATP [cytosol] + H2O [cytosol] + Thiamin [extracellular space] -> ADP [cytosol] + H+ [cytosol] + phosphate [cytosol] + Thiamin [cytosol]. thiamine transport via ABC system, encoded by HMPREF0782_RS08215 and HMPREF0782_RS08220 and unknown gene.
- H+ [extracellular space] + Trimethylamine N-oxide [extracellular space] <-> H+ [cytosol] + Trimethylamine N-oxide [cytosol]. Trimethylamine N-oxide transport via proton symport, reversible, no gene assigned.
- H+ [extracellular space] + trimethylamine [extracellular space] <-> H+ [cytosol] + trimethylamine [cytosol]. Trimethylamine transport via proton symport, reversible, no gene assigned.
- Phosphoenolpyruvate [cytosol] + Trehalose [extracellular space] -> Pyruvate [cytosol] + alpha,alpha-Trehalose 6-phosphate [cytosol]. trehalose transport via PEP:Pyr PTS (EC 2.7.1.69), encoded by HMPREF0782_RS10545 and HMPREF0782_RS08180 and unknown gene and HMPREF0782_RS10545.
- H+ [extracellular space] + uracil [extracellular space] -> H+ [cytosol] + uracil [cytosol]. uracil transport in via proton symport, encoded by HMPREF0782_RS07600.
- Urea [extracellular space] <-> Urea [cytosol]. Urea Transport via Facilitate Diffusion, encoded by HMPREF0782_RS14645.
- H+ [extracellular space] + Uridine [extracellular space] <-> H+ [cytosol] + Uridine [cytosol]. Uridine Transport in via Proton Symport Reversible, encoded by HMPREF0782_RS10495.
- Sodium [extracellular space] + Uridine [extracellular space] -> Sodium [cytosol] + Uridine [cytosol]. Uridine Transport in via Sodium Symport, encoded by HMPREF0782_RS11225.
- H+ [extracellular space] + L-valine [extracellular space] <-> H+ [cytosol] + L-valine [cytosol]. L-valine reversible transport via proton symport, encoded by HMPREF0782_RS06570 or HMPREF0782_RS11860 or HMPREF0782_RS11260.
- Sodium [extracellular space] + L-valine [extracellular space] -> Sodium [cytosol] + L-valine [cytosol]. L-Valine Transport in via Sodium Symport, encoded by 762962.3.1515_27.peg or 762962.3.1640_27.peg or 762962.3.641_27.peg.
- H+ [extracellular space] + Xanthine [extracellular space] -> H+ [cytosol] + Xanthine [cytosol]. xanthine transport in via proton symport, encoded by 762962.3.1428.peg.
- ATP [cytosol] + H2O [cytosol] + Zinc [extracellular space] -> ADP [cytosol] + H+ [cytosol] + phosphate [cytosol] + Zinc [cytosol]. zinc transport via ABC system (EC 3.6.3.5), encoded by HMPREF0782_RS05575 and unknown gene and HMPREF0782_RS05580.
- L-glutamate [extracellular space] + Sodium [extracellular space] -> L-glutamate [cytosol] + Sodium [cytosol]. Major Facilitator (Mfs) Tcdb:2.A.18.6.3, encoded by HMPREF0782_RS14350.
- formaldehyde [extracellular space] <-> formaldehyde [cytosol]. Free Diffusion, no gene assigned.
- Chloride [extracellular space] <-> Chloride [cytosol]. Major Facilitator(MFS) TCDB:2.A.1.14.6, no gene assigned.
- Adenosylcobalamin [extracellular space] + ATP [cytosol] + H2O [cytosol] -> Adenosylcobalamin [cytosol] + ADP [cytosol] + H+ [cytosol] + phosphate [cytosol]. Adenosylcobalamin transport via ABC system, encoded by 762962.3.71_55.peg.
- Adenosylcobalamin [cytosol] <-> Adenosylcobalamin [extracellular space]. release of B12 by simple diffusion, reversible, no gene assigned.
- ATP [cytosol] + Cob(I)alamin [extracellular space] + H2O [cytosol] -> ADP [cytosol] + Cob(I)alamin [cytosol] + H+ [cytosol] + phosphate [cytosol]. Cob(1)alamin transport via ABC system (EC 3.6.3.33), no gene assigned.
- Cob(I)alamin [cytosol] -> Cob(I)alamin [extracellular space]. Cobalamin secretion, no gene assigned.
- ATP [cytosol] + Cu2+ [extracellular space] + H2O [cytosol] -> ADP [cytosol] + Cu2+ [cytosol] + H+ [cytosol] + phosphate [cytosol]. Copper transport via ABC system (EC 3.6.3.4), encoded by HMPREF0782_RS13300.
- ATP [cytosol] + Cu2+ [cytosol] + H2O [cytosol] -> ADP [cytosol] + Cu2+ [extracellular space] + H+ [cytosol] + phosphate [cytosol]. Copper export via ATPase (EC 3.6.3, 3.6.3.4), encoded by HMPREF0782_RS13300.
- ATP [cytosol] + H2O [cytosol] + potassium [extracellular space] -> ADP [cytosol] + H+ [extracellular space] + potassium [cytosol] + phosphate [cytosol]. H+/K+ Gastric/Non-Gastric P-ATPase And ABC ATPase (EC 3.6.3.10, 3.6.3.12), encoded by HMPREF0782_RS15640 or HMPREF0782_RS15635 or HMPREF0782_RS15645.
- potassium [extracellular space] <-> potassium [cytosol]. potassium transport via uniport reversible (facilitated diffusion), no gene assigned.
- H+ [extracellular space] + potassium [cytosol] -> H+ [cytosol] + potassium [extracellular space]. potassium proton antiporter irreversible, encoded by HMPREF0782_RS08160.
- potassium [cytosol] + Ammonium [extracellular space] -> potassium [extracellular space] + Ammonium [cytosol]. ammonium transport out via K+ antiport, encoded by HMPREF0782_RS16250.
- ATP [cytosol] + H2O [cytosol] + magnesium [extracellular space] -> ADP [cytosol] + H+ [cytosol] + magnesium [cytosol] + phosphate [cytosol]. magnesium transport via ABC system (EC 3.6.3.2), no gene assigned.
- magnesium [cytosol] <-> magnesium [extracellular space]. magnesium transport in/out via permease (no H+), encoded by HMPREF0782_RS14185 or HMPREF0782_RS14340.
- ATP [cytosol] + H2O [cytosol] + D-ribose [cytosol] -> ADP [cytosol] + H+ [cytosol] + phosphate [cytosol] + D-ribose [extracellular space]. D-ribose transport out via ABC system, encoded by unknown genes and HMPREF0782_RS11445.
- ATP [cytosol] + H2O [cytosol] + D-ribose [extracellular space] -> ADP [cytosol] + H+ [cytosol] + phosphate [cytosol] + D-ribose [cytosol]. D-ribose transport via ABC system (EC 3.6.3.17), encoded by unknown genes and HMPREF0782_RS11445 and unknown gene) or HMPREF0782_RS11440.